CBE_2026 (Harry-Pollitt/cbe_draft_gem): Lipids
Organism: an organism or community that the file does not name
23 reactions and 25 genes.
The model file names no subsystems; reactions are grouped by the subsystem or pathway that their identifiers have in BiGG, VMH, KEGG or MetaCyc, so a group may be only a fragment of its pathway.

reaction | equation | compartment | EC | gene rule | PMID
ACACT5r_1: Acetyl CoA C acyltransferase  decanoyl CoA | Acetyl-CoA + Decanoyl CoA ⇌ 3-Oxododecanoyl-CoA + CoA | cytosol | 2.3.1.16, 2.3.1.9 | LKBDOH_02836 | -
ACACT6r_1: Acetyl CoA C acyltransferase  dodecanoyl CoA | Acetyl-CoA + Dodecanoyl CoA n C120CoA ⇌ 3-Oxotetradecanoyl-CoA + CoA | cytosol | - | LKBDOH_02836 | -
ACOAD20: Acyl CoA dehydrogenase  2 methylbutnoyl CoA | 2 2-Methylbutanoyl-CoA + O2 → 2 Trans-2-Methylbut-2-enoyl-CoA + 2 H2O | cytosol | 1.3.99.2 | LKBDOH_02835 or LKBDOH_03444 or LKBDOH_04150 | -
ACOAD4_1: Acyl CoA dehydrogenase  decanoyl CoA | Decanoyl CoA + NAD+ ⇌ Trans-Dec-2-enoyl-CoA + H+ + NADH | cytosol | 1.3.99.3 | LKBDOH_00559 | -
ACOAD5_1: Acyl CoA dehydrogenase  dodecanoyl CoA | Dodecanoyl CoA n C120CoA + NAD+ ⇌ H+ + NADH + Trans-Dodec-2-enoyl-CoA | cytosol | - | LKBDOH_00559 | -
ECOAH5_1: 3 hydroxyacyl CoA dehydratase  3 hydroxydodecanoyl CoA | (S)-3-Hydroxydodecanoyl-CoA ⇌ H2O + Trans-Dodec-2-enoyl-CoA | cytosol | 4.2.1.17, 4.2.1.74 | LKBDOH_00161 or LKBDOH_04145 | -
ACOAD7: Acyl-CoA dehydrogenase (hexadecanoyl-CoA) | NAD+ + Palmitoyl-CoA (n-C16:0CoA) ⇌ H+ + Trans-Hexadec-2-enoyl-CoA + NADH | cytosol | 1.3.1.38 | LKBDOH_00559 | -
ECOAH2c: Enoyl CoA hydratase  bacterial | 2-Methylprop-2-enoyl-CoA + H2O + H+ ⇌ S 3 Hydroxyisobutyryl CoA C25H38N7O18P3S | cytosol | 4.2.1.17, 4.2.1.150 | LKBDOH_00161 or LKBDOH_04145 | -
FACOAL140_ISO: Fatty acid  CoA ligase  Iso C140 | ATP + CoA + Fatty acid (Iso-C14:0) ⇌ AMP + Iso C140 CoA C35H58N7O17P3S1 + Diphosphate | cytosol | - | LKBDOH_00159 or LKBDOH_02413 or LKBDOH_02420 or LKBDOH_04149 | -
AGPATr_BS: 1 acylglycerol 3 phosphate O acyltransferase | 0.01 1 Acyl sn glycerol 3 phsophate + 0.07 Iso C170 CoA C38H64N7O17P3S1 + 0.17 Anteiso C170 CoA C38H64N7O17P3S1 + 0.01 Iso C140 CoA C35H58N7O17P3S1 + 0.2 Iso C150 CoA C36H60N7O17P3S1 + 0.34 Anteiso C150 CoA C36H60N7O17P3S1 + 0.05 Iso C160 CoA C37H62N7O17P3S1 + 0.1 Palmitoyl-CoA (n-C16:0CoA) + 0.03 Stearoyl-CoA (n-C18:0CoA) + 0.03 Tetradecanoyl-CoA (n-C14:0CoA) ⇌ 0.01 1 2 diacyl sn glycerol 3 phosphate + CoA | cytosol | - | LKBDOH_02339 | -
PAP_BS: Phosphatidic acid phosphatase | 0.01 1 2 diacyl sn glycerol 3 phosphate + H2O → 0.01 1 2 diacylglycerol + Phosphate | cytosol | - | - | -
DAGK_BS: Diacylglycerol kinase | 0.01 1 2 diacylglycerol + ATP → 0.01 1 2 diacyl sn glycerol 3 phosphate + ADP + H+ | cytosol | - | LKBDOH_00441 | -
UGT_BS: UDP glucosyltransferase  diglucosyl | 0.01 1 2 diacylglycerol + 2 UDPglucose → 0.01 Diglucosyl 1 2 diacylglycerol + 2 H+ + 2 UDP | cytosol | - | LKBDOH_00798 | -
G3POA_BS: Glycerol 3 phosphate O acyltransferase | 0.07 Iso C170 CoA C38H64N7O17P3S1 + 0.17 Anteiso C170 CoA C38H64N7O17P3S1 + 0.01 Iso C140 CoA C35H58N7O17P3S1 + 0.2 Iso C150 CoA C36H60N7O17P3S1 + 0.34 Anteiso C150 CoA C36H60N7O17P3S1 + 0.05 Iso C160 CoA C37H62N7O17P3S1 + Glycerol 3-phosphate + 0.1 Palmitoyl-CoA (n-C16:0CoA) + 0.03 Stearoyl-CoA (n-C18:0CoA) + 0.03 Tetradecanoyl-CoA (n-C14:0CoA) → 0.01 1 Acyl sn glycerol 3 phsophate + CoA | cytosol | - | - | -
FACOAL150_ISO: Fatty acid  CoA ligase  Iso C150 | ATP + CoA + Fatty acid (Iso-C15:0) ⇌ AMP + Iso C150 CoA C36H60N7O17P3S1 + Diphosphate | cytosol | - | LKBDOH_00159 or LKBDOH_02413 or LKBDOH_02420 or LKBDOH_04149 | -
FACOAL150_anteiso: Fatty acid  CoA ligase  anteiso C150 | ATP + CoA + Fatty acid (Anteiso-C15:0) ⇌ AMP + Anteiso C150 CoA C36H60N7O17P3S1 + Diphosphate | cytosol | - | LKBDOH_00159 or LKBDOH_02413 or LKBDOH_02420 or LKBDOH_04149 | -
FACOAL160_ISO: Fatty acid  CoA ligase  Iso C160 | ATP + CoA + Fatty acid (iso-C16:0) ⇌ AMP + Iso C160 CoA C37H62N7O17P3S1 + Diphosphate | cytosol | - | LKBDOH_00159 or LKBDOH_02413 or LKBDOH_02420 or LKBDOH_04149 | -
FACOAL170_ISO: Fatty acid  CoA ligase  Iso C170 | ATP + CoA + Fatty acid (Iso-C17:0) ⇌ AMP + Iso C170 CoA C38H64N7O17P3S1 + Diphosphate | cytosol | - | LKBDOH_00159 or LKBDOH_02413 or LKBDOH_02420 or LKBDOH_04149 | -
FACOAL170_anteiso: Fatty acid  CoA ligase  anteiso C170 | ATP + CoA + Fatty acid (Anteiso-C17:0) ⇌ AMP + Anteiso C170 CoA C38H64N7O17P3S1 + Diphosphate | cytosol | - | LKBDOH_00159 or LKBDOH_02413 or LKBDOH_02420 or LKBDOH_04149 | -
HACD1_1: 3 hydroxyacyl CoA dehydrogenase  acetoacetyl CoA | Acetoacetyl-CoA + H+ + NADH ⇌ (S)-3-Hydroxybutanoyl-CoA + NAD+ | cytosol | 1.1.1.178, 1.1.1.35, 1.1.1.211 | LKBDOH_00558 or LKBDOH_02837 | -
ECOAH1_1: 3 hydroxyacyl CoA dehydratase  3 hydroxybutanoyl CoA | (S)-3-Hydroxybutanoyl-CoA ⇌ Crotonoyl-CoA + H2O | cytosol | 4.2.1.116, 4.2.1.17, 4.2.1.55, 4.2.1.150, 4.2.1.- | LKBDOH_00161 or LKBDOH_04145 | -
HACOADr: 3 hydroxyacyl CoA dehydrogenase | 3-Hydroxy-2-methylpropanoate + NAD+ → H+ + S Methylmalonate semialdehyde + NADH | cytosol | 1.1.1.291, 1.1.1.31, 1.1.1.35 | LKBDOH_02837 | -
KAS2: B-ketoacyl synthetase (n-C14:0) | Acetyl-CoA + 17 H+ + 6 Malonyl CoA + 12 NADPH → 6 CO2 + 7 CoA + 5 H2O + 12 NADP+ + Tetradecanoate (n-C14:0) | cytosol | 2.3.1.41 | (LKBDOH_01218 and LKBDOH_02099 and LKBDOH_02100 and LKBDOH_02405 and LKBDOH_02501 and LKBDOH_03047) or (LKBDOH_02099 and LKBDOH_02100 and LKBDOH_02500 and LKBDOH_02501 and LKBDOH_02541 and LKBDOH_03506) | -

Genes: LKBDOH_02836, LKBDOH_02835, LKBDOH_03444, LKBDOH_04150, LKBDOH_00559, LKBDOH_02339, LKBDOH_00441, LKBDOH_00161, LKBDOH_04145, LKBDOH_00159, LKBDOH_02413, LKBDOH_02420, LKBDOH_04149, LKBDOH_00558, LKBDOH_02837, LKBDOH_01218, LKBDOH_02099, LKBDOH_02100, LKBDOH_02405, LKBDOH_02501, LKBDOH_03047, LKBDOH_02500, LKBDOH_02541, LKBDOH_03506, LKBDOH_00798